Retinol metabolism in Lactobacillus gasseri
Subsystem of Lactobacillus gasseri 224-1 (Tjmoutinho/Lactobacillus), a genome-scale metabolic model of Lactobacillus gasseri. It holds 4 reactions and 2 genes.
The model file names no subsystems; reactions are grouped by the subsystem or pathway that their identifiers have in BiGG, VMH, KEGG or MetaCyc, so a group may be only a fragment of its pathway.

reaction | equation | compartment | EC | gene rule | PMID
rxn01701_c: Palmitoyl-CoA:retinol O-acyltransferase | Palmitoyl-CoA + Retinol ⇌ CoA + Retinol palmitate | cytosol | 2.3.1.76 | 679196_._3_._peg_._806 | -
rxn06160_c: Acyl-CoA:retinol O-acyltransferase | Retinol + Acyl-CoA ⇌ CoA + H+ + Retinyl ester | cytosol | 2.3.1.76 | 679196_._3_._peg_._806 | -
rxn01530_c: Retinol:NAD+ oxidoreductase | NAD + Retinol ⇌ NADH + H+ + Retinal | cytosol | 1.1.1.1, 1.1.1.105 | 679196_._3_._peg_._458 | -
rxn11892_c: Palmitoyl-CoA:retinol O-acyltransferase | Palmitoyl-CoA + 11-cis-Retinol ⇌ CoA + 11-cis-Retinyl palmitate | cytosol | 2.3.1.76 | 679196_._3_._peg_._806 | -